Cardiolipin Biosynthesis CL(a-13:0/i-15:0/i-12:0/a-21:0)[rac] (PW406646)

Organism: Homo sapiens
Category: Metabolic

Description:
Cardiolipin (CL) is an important component of the inner mitochondrial membrane where it constitutes about 20% of the total lipid composition. It is essential for the optimal function of numerous enzymes that are involved in mitochondrial energy metabolism (Wikipedia). Cardiolipin biosynthesis occurs mainly in the mitochondria, but there also exists an alternative synthesis route for CDP-diacylglycerol that takes place in the endoplasmic reticulum. This second route may supplement this pathway. All membrane-localized enzymes are coloured dark green in the image. First, dihydroxyacetone phosphate (or glycerone phosphate) from glycolysis is used by the cytosolic enzyme glycerol-3-phosphate dehydrogenase [NAD(+)] to synthesize sn-glycerol 3-phosphate. Second, the mitochondrial outer membrane enzyme glycerol-3-phosphate acyltransferase esterifies an acyl-group to the sn-1 position of sn-glycerol 3-phosphate to form 1-acyl-sn-glycerol 3-phosphate (lysophosphatidic acid or LPA). Third, the enzyme 1-acyl-sn-glycerol-3-phosphate acyltransferase converts LPA into phosphatidic acid (PA or 1,2-diacyl-sn-glycerol 3-phosphate) by esterifying an acyl-group to the sn-2 position of the glycerol backbone. PA is then transferred to the inner mitochondrial membrane to continue cardiolipin synthesis. Fourth, magnesium-dependent phosphatidate cytidylyltransferase catalyzes the conversion of PA into CDP-diacylglycerol. Fifth, CDP-diacylglycerol--glycerol-3-phosphate 3-phosphatidyltransferase synthesizes phosphatidylglycerophosphate (PGP). Sixth, phosphatidylglycerophosphatase and protein-tyrosine phosphatase dephosphorylates PGP to form phosphatidylglycerol (PG). Last, cardiolipin synthase catalyzes the synthesis of cardiolipin by transferring a phosphatidyl group from a second CDP-diacylglycerol to PG. It requires a divalent metal cation cofactor.

Reactions among these elements:
1. Dihydroxyacetone phosphate + NADH => Glycerol 3-phosphate + NAD; catalysed by Glycerol-3-phosphate dehydrogenase [NAD(+)], cytoplasmic (GPD1)
2. Anteisotridecanoyl-CoA + Glycerol 3-phosphate => Coenzyme A + LysoPA(a-13:0/0:0); catalysed by Glycerol-3-phosphate acyltransferase (GPAM)
3. LysoPA(a-13:0/0:0) + Isopentadecanoyl-CoA => PA(a-13:0/i-15:0) + Coenzyme A; catalysed by 1-Acyl-sn-glycerol-3-phosphate acyltransferase epsilon (AGPAT5)
4. Cytidine triphosphate + PA(a-13:0/i-15:0) => Pyrophosphate + CDP-DG(a-13:0/i-15:0); catalysed by Phosphatidate cytidylyltransferase 2 (CDS2)
5. CDP-DG(a-13:0/i-15:0) + Glycerol 3-phosphate => PGP(a-13:0/i-15:0) + Cytidine monophosphate; catalysed by CDP-diacylglycerol--glycerol-3-phosphate 3-phosphatidyltransferase, mitochondrial (PGS1)

Proteins:
Glycerol-3-phosphate dehydrogenase [NAD(+)], cytoplasmic (GPD1, P21695); 1-Acyl-sn-glycerol-3-phosphate acyltransferase epsilon (AGPAT5, Q9NUQ2); Phosphatidate cytidylyltransferase 2 (CDS2, O95674); CDP-diacylglycerol--glycerol-3-phosphate 3-phosphatidyltransferase, mitochondrial (PGS1, Q32NB8); Phosphatidylglycerophosphatase and protein-tyrosine phosphatase 1 (PTPMT1, Q8WUK0); Cardiolipin synthase (CRLS1, Q9UJA2); Glycerol-3-phosphate acyltransferase

Genes in the diagram:
GPAM

Metabolites:
Anteisotridecanoyl-CoA; CDP-DG(a-13:0/i-15:0); CDP-DG(i-12:0/a-21:0); Coenzyme A; Cytidine monophosphate; Cytidine triphosphate; Dihydroxyacetone phosphate; Glycerol 3-phosphate; Hydrogen Ion; Isopentadecanoyl-CoA; LysoPA(a-13:0/0:0); NAD; NADH; PA(a-13:0/i-15:0); PG(16:0/16:0); PGP(a-13:0/i-15:0); Phosphate; Pyrophosphate; Water

References:
PMID 16678169, PMID 21173190, PMID 22409430, PMID 18238778, PMID 16460752